# Cardiolipin Biosynthesis CL(15:0/15:0/17:0/i-18:0) (SMP0204398)

Organism: Homo sapiens
Category: Metabolite Pathway / Metabolic

## Summary
Cardiolipin (CL) is an important component of the inner mitochondrial membrane where it constitutes about 20% of the total lipid composition. It is essential for the optimal function of numerous enzymes that are involved in mitochondrial energy metabolism (Wikipedia). Cardiolipin biosynthesis occurs mainly in the mitochondria, but there also exists an alternative synthesis route for CDP-diacylglycerol that takes place in the endoplasmic reticulum. This second route may supplement this pathway. All membrane-localized enzymes are coloured dark green in the image. First, dihydroxyacetone phosphate (or glycerone phosphate) from glycolysis is used by the cytosolic enzyme glycerol-3-phosphate dehydrogenase [NAD(+)] to synthesize sn-glycerol 3-phosphate. Second, the mitochondrial outer membrane enzyme glycerol-3-phosphate acyltransferase esterifies an acyl-group to the sn-1 position of sn-glycerol 3-phosphate to form 1-acyl-sn-glycerol 3-phosphate (lysophosphatidic acid or LPA). Third, the enzyme 1-acyl-sn-glycerol-3-phosphate acyltransferase converts LPA into phosphatidic acid (PA or 1,2-diacyl-sn-glycerol 3-phosphate) by esterifying an acyl-group to the sn-2 position of the glycerol backbone. PA is then transferred to the inner mitochondrial membrane to continue cardiolipin synthesis. Fourth, magnesium-dependent phosphatidate cytidylyltransferase catalyzes the conversion of PA into CDP-diacylglycerol. Fifth, CDP-diacylglycerol--glycerol-3-phosphate 3-phosphatidyltransferase synthesizes phosphatidylglycerophosphate (PGP). Sixth, phosphatidylglycerophosphatase and protein-tyrosine phosphatase dephosphorylates PGP to form phosphatidylglycerol (PG). Last, cardiolipin synthase catalyzes the synthesis of cardiolipin by transferring a phosphatidyl group from a second CDP-diacylglycerol to PG. It requires a divalent metal cation cofactor.

## References
PMID 16678169, PMID 21173190, PMID 22409430, PMID 18238778, PMID 24549054, PMID 7772607, PMID 14702039, PMID 17974005